Model Exported from COBRA Toolbox (hongzhonglu/yeast_GEM_multi_omics_analysis): C5-branched dibasic acid metabolism
Organism: Saccharomyces cerevisiae S288C
3 reactions and 2 genes.

reaction | equation | compartment | EC | gene rule | PMID
r_0668: itaconate-CoA ligase (ADP-forming) | ATP + coenzyme A + itaconate ⇌ ADP + itaconyl-CoA + phosphate | cytoplasm | - | LSC2 [YGR244C] and LSC1 [YOR142W] | -
r_1008: spontaneous cis-aconitate(3-) to trans-aconitate | cis-aconitate ⇌ trans-aconitate | cytoplasm | - | - | -
r_1009: spontaneous cis-aconitate(3-) to trans-aconitate | cis-aconitate ⇌ trans-aconitate | cytoplasm | - | - | -

Genes: LSC2, LSC1